One subsystem of bin33.mdl (vicru93/Community-scale-metabolic-modelling-in-AD), a genome-scale metabolic model of an organism or community that the file does not name: 4 reactions and 1 gene.
The model file names no subsystems; reactions are grouped by the subsystem or pathway that their identifiers have in BiGG, VMH, KEGG or MetaCyc, so a group may be only a fragment of its pathway.

1. GTP 7,8-8,9-dihydrolase, EC 3.5.4.16
   H2O + GTP => Formate + H+ + 7,8-Dihydroneopterin 3'-triphosphate  (cytosol)
   Genes: bin33.fa_assembly.RAST.CDS.1604

2. 1,4-dihydroxy-2-naphthoate octaprenyltransferase, EC 2.5.1.74
   1-4-Dihydroxy-2-naphthoate + Farnesylfarnesylgeraniol => CO2 + PPi + 2-Demethylmenaquinol 8  (cytosol)

3. 5-demethylubiquinone-8 methyltransferase, EC 2.1.1.64
   2-Octaprenyl-3-methyl-5-hydroxy-6-methoxy-1,4-benzoquinol + S-Adenosyl-L-methionine => S-Adenosyl-homocysteine + H+ + Ubiquinol-8  (cytosol)

4. 2-Octaprenyl-6-methoxy-benzoquinol methylase, EC 2.1.1.201
   S-Adenosyl-L-methionine + 2-Octaprenyl-6-methoxy-1,4-benzoquinol => S-Adenosyl-homocysteine + H+ + 2-Octaprenyl3-methyl-6-methoxy- 1,4-benzoquinol  (cytosol)

Subsystem: superpathway of chorismate metabolism